One subsystem of Escherichia_28 (cgj-tang/MAMBO_MCMC_run), a genome-scale metabolic model of an organism or community that the file does not name: 6 reactions and 4 genes.
The model file names no subsystems; reactions are grouped by the subsystem or pathway that their identifiers have in BiGG, VMH, KEGG or MetaCyc, so a group may be only a fragment of its pathway.

1. Undecaprenyl-diphosphate phosphohydrolase, EC 3.6.1.27
   H2O + Bactoprenyl diphosphate → Phosphate + H+ + Undecaprenylphosphate  (cytosol_0)
   Genes: kb|g.3201.peg.1884

2. UDPMurAc(oyl-L-Ala-D-gamma-Glu-L-Lys-D-Ala-D-Ala):undecaprenyl-, EC 2.7.8.13
   Undecaprenylphosphate + UDP-N-acetylmuramoyl-L-alanyl-D-glutamyl-6-carboxy-L-lysyl-D-alanyl- D-alanine ⇌ UMP + Undecaprenyl-diphospho-N-acetylmuramoyl-L-alanyl-D-glutamyl-meso-2-6-diaminopimeloyl-D-alanyl-D-alanine  (cytosol_0)
   Genes: kb|g.3201.peg.3163

3. UDPMurAc(oyl-L-Ala-D-gamma-Glu-L-Lys-D-Ala-D-Ala):undecaprenyl-, EC 2.7.8.13
   Undecaprenylphosphate + UDPMurAc(oyl-L-Ala-D-gamma-Glu-L-Lys-D-Ala-D-Ala) ⇌ UMP + MurAc(oyl-L-Ala-D-gamma-Glu-L-Lys-D-Ala-D-Ala)-diphospho- undecaprenol  (cytosol_0)
   Genes: kb|g.3201.peg.3163

4. UDP-N-acetylglucosamine-N-acetylmuramyl-(pentapeptide)pyrophosphoryl-undecaprenol N-acetylglucosamine transferase, EC 2.4.1.227
   UDP-N-acetylglucosamine + MurAc(oyl-L-Ala-D-gamma-Glu-L-Lys-D-Ala-D-Ala)-diphospho- undecaprenol ⇌ UDP + Undecaprenyl-diphospho-N-acetylmuramoyl-(N-acetylglucosamine)-L-alanyl-gamma-D-glutamyl-L-lysyl-D-alanyl-D-alanine  (cytosol_0)
   Genes: kb|g.3201.peg.3286

5. Undecaprenyl-diphospho-N-acetylmuramoyl-(N-acetylglucosamine)-, EC 6.3.5.-
   ATP + NH3 + Undecaprenyl-diphospho-N-acetylmuramoyl-(N-acetylglucosamine)-L-alanyl-gamma-D-glutamyl-L-lysyl-D-alanyl-D-alanine → ADP + Phosphate + H+ + Undecaprenyl-diphospho-N-acetylmuramoyl-(N-acetylglucosamine)-L-alanyl-D-isoglutaminyl-L-lysyl-D-alanyl-D-alanine  (cytosol_0)
   Genes: kb|g.3201.peg.2096

6. UDP-N-acetylglucosamine-N-acetylmuramyl-(pentapeptide)pyrophosphoryl-undecaprenol N-acetylglucosamine transferase, EC 2.4.1.227
   UDP-N-acetylglucosamine + Undecaprenyl-diphospho-N-acetylmuramoyl-L-alanyl-D-glutamyl-meso-2-6-diaminopimeloyl-D-alanyl-D-alanine ⇌ UDP + Undecaprenyl-diphospho-N-acetylmuramoyl--N-acetylglucosamine-L-ala-D-glu-meso-2-6-diaminopimeloyl-D-ala-D-ala  (cytosol_0)
   Genes: kb|g.3201.peg.3286

Subsystem: Peptidoglycan biosynthesis